Cofactor and Prosthetic Group Biosynthesis in an organism or community that the file does not name
Subsystem of B_longum_subsp_infantis (cdanielmachado/carveme_paper), a genome-scale metabolic model of an organism or community that the file does not name. It holds 73 reactions and 52 genes.
The model file names no subsystems; reactions are grouped by the subsystem or pathway that their identifiers have in BiGG, VMH, KEGG or MetaCyc, so a group may be only a fragment of its pathway.

1. 4-aminobenzoate synthase, EC 4.1.3.38
   4-amino-4-deoxychorismate => 4-Aminobenzoate + H+ + Pyruvate  (cytosol)
   Genes: BAJ67985_1 or BAJ69237_1

2. 1-deoxy-D-xylulose 5-phosphate synthase, EC 2.2.1.7
   Glyceraldehyde 3-phosphate + H+ + Pyruvate => CO2 + 1-deoxy-D-xylulose 5-phosphate  (cytosol)
   Genes: BAJ69634_1

3. 1-deoxy-D-xylulose reductoisomerase, EC 1.1.1.267
   1-deoxy-D-xylulose 5-phosphate + H+ + NADPH => 2-C-methyl-D-erythritol 4-phosphate + NADP+  (cytosol)
   Genes: BAJ68386_1

4. 2-C-methyl-D-erythritol 4-phosphate cytidylyltransferase, EC 2.7.7.60
   2-C-methyl-D-erythritol 4-phosphate + CTP + H+ => 4-(cytidine 5'-diphospho)-2-C-methyl-D-erythritol + Diphosphate  (cytosol)
   Genes: BAJ67954_1

5. 4-(cytidine 5'-diphospho)-2-C-methyl-D-erythritol kinase, EC 2.7.1.148
   4-(cytidine 5'-diphospho)-2-C-methyl-D-erythritol + ATP => 2-phospho-4-(cytidine 5'-diphospho)-2-C-methyl-D-erythritol + ADP + H+  (cytosol)
   Genes: BAJ70134_1

6. 2-C-methyl-D-erythritol 2,4-cyclodiphosphate synthase, EC 4.6.1.12
   2-phospho-4-(cytidine 5'-diphospho)-2-C-methyl-D-erythritol => 2-C-methyl-D-erythritol 2,4-cyclodiphosphate + CMP  (cytosol)
   Genes: BAJ69398_1

7. 2C-methyl-D-erythritol 2,4 cyclodiphosphate dehydratase
   2-C-methyl-D-erythritol 2,4-cyclodiphosphate + NADH => 1-hydroxy-2-methyl-2-(E)-butenyl 4-diphosphate + H2O + NAD+  (cytosol)
   Genes: BAJ68387_1

8. 1-hydroxy-2-methyl-2-(E)-butenyl 4-diphosphate reductase (dmpp), EC 1.17.1.2
   H+ + 1-hydroxy-2-methyl-2-(E)-butenyl 4-diphosphate + NADH => Dimethylallyl diphosphate + H2O + NAD+  (cytosol)
   Genes: BAJ68504_1 or BAJ69393_1

9. Dimethylallyltranstransferase, EC 2.5.1.1
   Dimethylallyl diphosphate + Isopentenyl diphosphate => Geranyl diphosphate + Diphosphate  (cytosol)

10. Geranyltranstransferase, EC 2.5.1.10
   Geranyl diphosphate + Isopentenyl diphosphate => Farnesyl diphosphate + Diphosphate  (cytosol)

11. Octaprenyl pyrophosphate synthase, EC 2.5.1.90
   Farnesyl diphosphate + 5 Isopentenyl diphosphate => All-trans-Octaprenyl diphosphate + 5 Diphosphate  (cytosol)
   Genes: BAJ68565_1

12. 1,4-dihydroxy-2-naphthoate octaprenyltransferase
   1,4-Dihydroxy-2-naphthoate + All-trans-Octaprenyl diphosphate => 2-Demethylmenaquinone 8 + CO2 + H+ + Diphosphate  (cytosol)
   Genes: BAJ69814_1

13. 1-hydroxy-2-methyl-2-(E)-butenyl 4-diphosphate reductase (ipdp), EC 1.17.1.2
   H+ + 1-hydroxy-2-methyl-2-(E)-butenyl 4-diphosphate + NADH => H2O + Isopentenyl diphosphate + NAD+  (cytosol)
   Genes: BAJ68504_1 or BAJ69393_1

14. Thiazole phosphate synthesis
   ATP + L-Cysteine + 1-deoxy-D-xylulose 5-phosphate + L-Tyrosine => 4-Methyl-5-(2-phosphoethyl)-thiazole + L-Alanine + AMP + CO2 + H+ + H2O + Diphosphate + 4-Hydroxy-benzyl alcohol  (cytosol)
   Genes: BAJ69517_1 or BAJ69518_1

15. Thiamine-phosphate diphosphorylase, EC 2.5.1.3
   2-Methyl-4-amino-5-hydroxymethylpyrimidine diphosphate + 4-Methyl-5-(2-phosphoethyl)-thiazole + H+ => Diphosphate + Thiamin monophosphate  (cytosol)

16. Thiamine-phosphate kinase, EC 2.7.4.16
   ATP + Thiamin monophosphate => ADP + Thiamine diphosphate  (cytosol)

17. Thiazole phosphate synthesis
   ATP + Dehydroglycine + 1-deoxy-D-xylulose 5-phosphate + H+ + IscS with bound sulfur + NADPH => 4-Methyl-5-(2-phosphoethyl)-thiazole + AMP + CO2 + 2 H2O + IscS sulfur acceptor protein + NADP+ + Diphosphate  (cytosol)

18. ISC Cysteine desulfuration
   L-Cysteine + IscS sulfur acceptor protein => L-Alanine + IscS with bound sulfur  (cytosol)
   Genes: BAJ68520_1

19. S-adenosylmethione:2-demthylmenaquinole methyltransferase (menaquinone 8), EC 2.1.1.163
   2-Demethylmenaquinol 8 + S-Adenosyl-L-methionine => S-Adenosyl-L-homocysteine + H+ + Menaquinol 8  (cytosol)

20. L-aspartate oxidase
   L-Aspartate + Ubiquinone-8 => H+ + Iminoaspartate + Ubiquinol-8  (cytosol)
   Genes: BAJ68518_1

21. Quinolinate synthase, EC 2.5.1.72
   Dihydroxyacetone phosphate + Iminoaspartate => 2 H2O + Phosphate + Quinolinate  (cytosol)
   Genes: BAJ68517_1

22. Nicotinate-nucleotide diphosphorylase (carboxylating), EC 2.4.2.19
   2 H+ + 5-Phospho-alpha-D-ribose 1-diphosphate + Quinolinate => CO2 + Nicotinate D-ribonucleotide + Diphosphate  (cytosol)
   Genes: BAJ68519_1

23. L-aspartate oxidase
   L-Aspartate + Menaquinone 8 => H+ + Iminoaspartate + Menaquinol 8  (cytosol)
   Genes: BAJ68518_1

24. L-aspartate oxidase, EC 1.5.99
   L-Aspartate + Fumarate => H+ + Iminoaspartate + Succinate  (cytosol)
   Genes: BAJ68518_1

25. L-aspartate oxidase, EC 1.4.3.16
   L-Aspartate + O2 => H+ + Hydrogen peroxide + Iminoaspartate  (cytosol)
   Genes: BAJ68518_1

26. 3,4-Dihydroxy-2-butanone-4-phosphate synthase, EC 4.1.99.12
   D-Ribulose 5-phosphate => 3,4-dihydroxy-2-butanone 4-phosphate + Formate + H+  (cytosol)
   Genes: BAJ67989_1

27. Riboflavin synthase, EC 2.5.1.78
   4-(1-D-Ribitylamino)-5-aminouracil + 3,4-dihydroxy-2-butanone 4-phosphate => 6,7-Dimethyl-8-(1-D-ribityl)lumazine + 2 H2O + Phosphate  (cytosol)
   Genes: BAJ67990_1 or (BAJ67988_1 and BAJ67990_1)

28. Riboflavin synthase, EC 2.5.1.9
   2 6,7-Dimethyl-8-(1-D-ribityl)lumazine => 4-(1-D-Ribitylamino)-5-aminouracil + Riboflavin  (cytosol)
   Genes: BAJ67990_1 or (BAJ67988_1 and BAJ67990_1)

29. Riboflavin kinase, EC 2.7.1.26
   ATP + Riboflavin => ADP + FMN + H+  (cytosol)
   Genes: BAJ67747_1 or BAJ69846_1

30. FMN adenylyltransferase, EC 2.7.7.2
   ATP + FMN + H+ => FAD + Diphosphate  (cytosol)
   Genes: BAJ69846_1

31. FMN reductase, EC 1.5.1.42
   FMN + H+ + NADH => Reduced FMN + NAD+  (cytosol)
   Genes: BAJ69720_1

32. Dihydrofolate synthase, EC 6.3.2.17
   ATP + Dihydropteroate + L-Glutamate => ADP + 7,8-Dihydrofolate + H+ + Phosphate  (cytosol)
   Genes: BAJ68496_1

33. Dihydrofolate reductase, EC 1.5.1.3
   7,8-Dihydrofolate + H+ + NADPH <=> NADP+ + 5,6,7,8-Tetrahydrofolate  (cytosol)
   Genes: BAJ69795_1

34. Erythrose 4-phosphate dehydrogenase, EC 1.2.1.72
   D-Erythrose 4-phosphate + H2O + NAD+ <=> 4-Phospho-D-erythronate + 2 H+ + NADH  (cytosol)

35. Erythronate 4-phosphate (4per) dehydrogenase, EC 1.1.1.290
   4-Phospho-D-erythronate + NAD+ <=> H+ + NADH + 2-Oxo-3-hydroxy-4-phosphobutanoate  (cytosol)

36. O-Phospho-4-hydroxy-L-threonine:2-oxoglutarate aminotransferase, EC 2.6.1.52
   L-Glutamate + 2-Oxo-3-hydroxy-4-phosphobutanoate <=> 2-Oxoglutarate + O-Phospho-4-hydroxy-L-threonine  (cytosol)
   Genes: BAJ69802_1

37. 4-Hydroxy-L-threonine synthase, EC 4.2.3.1
   H2O + O-Phospho-4-hydroxy-L-threonine => 4-Hydroxy-L-threonine + Phosphate  (cytosol)
   Genes: BAJ69492_1

38. 4-Hydroxy-L-threonine kinase, EC 2.7.1
   4-Hydroxy-L-threonine + ATP => ADP + H+ + O-Phospho-4-hydroxy-L-threonine  (cytosol)

39. FAD reductase, EC 1.5.1.45
   FAD + H+ + NADH => FADH2 + NAD+  (cytosol)
   Genes: BAJ68403_1

40. GTP cyclohydrolase I, EC 3.5.4.16
   GTP + H2O => 2-Amino-4-hydroxy-6-(erythro-1,2,3-trihydroxypropyl)dihydropteridine triphosphate + Formate + H+  (cytosol)
   Genes: BAJ68148_1

41. Dihydroneopterin triphosphate pyrophosphatase, EC 3.6.1.67
   2-Amino-4-hydroxy-6-(erythro-1,2,3-trihydroxypropyl)dihydropteridine triphosphate + H2O => Dihydroneopterin monophosphate + H+ + Diphosphate  (cytosol)
   Genes: BAJ69654_1 or BAJ70137_1

42. Dihydroneopterin monophosphate dephosphorylase, EC 3.6.1.-
   Dihydroneopterin monophosphate + H2O => Dihydroneopterin + Phosphate  (cytosol)
   Genes: BAJ67738_1 or BAJ69654_1 or BAJ70137_1

43. GTP cyclohydrolase II (25drapp), EC 3.5.4.25
   GTP + 3 H2O => 2,5-Diamino-6-(ribosylamino)-4-(3H)-pyrimidinone 5'-phosphate + Formate + 2 H+ + Diphosphate  (cytosol)

44. Diaminohydroxyphosphoribosylaminopryrimidine deaminase (25drapp), EC 3.5.4.26
   2,5-Diamino-6-(ribosylamino)-4-(3H)-pyrimidinone 5'-phosphate + H+ + H2O => 5-Amino-6-(5'-phosphoribosylamino)uracil + Ammonium  (cytosol)
   Genes: BAJ67987_1

45. 5-amino-6-(5-phosphoribosylamino)uracil reductase, EC 1.1.1.193
   5-Amino-6-(5'-phosphoribosylamino)uracil + H+ + NADPH => 5-Amino-6-(5'-phosphoribitylamino)uracil + NADP+  (cytosol)
   Genes: BAJ67987_1

46. Pyrimidine phosphatase, EC 3.1.3.-
   5-Amino-6-(5'-phosphoribitylamino)uracil + H2O => 4-(1-D-Ribitylamino)-5-aminouracil + Phosphate  (cytosol)

47. GTP diphosphokinase, EC 2.7.6.5
   ATP + GTP => AMP + Guanosine 3'-diphosphate 5'-triphosphate + H+  (cytosol)
   Genes: BAJ68547_1 or BAJ68578_1

48. Guanosine 3'-diphosphate 5'-triphosphate 3'-diphosphatase, EC 3.1.7.2
   Guanosine 3'-diphosphate 5'-triphosphate + H2O => GTP + Diphosphate  (cytosol)
   Genes: BAJ69122_1

49. Hydroxyethylthiazole kinase, EC 2.7.1.50
   4-Methyl-5-(2-hydroxyethyl)-thiazole + ATP => 4-Methyl-5-(2-phosphoethyl)-thiazole + ADP + H+  (cytosol)
   Genes: BAJ68403_1

50. Hydroxymethylpyrimidine kinase (ATP), EC 2.7.1.49
   4-Amino-5-hydroxymethyl-2-methylpyrimidine + ATP => 4-Amino-2-methyl-5-phosphomethylpyrimidine + ADP + H+  (cytosol)
   Genes: BAJ68400_1 or BAJ69338_1

51. Phosphomethylpyrimidine kinase, EC 2.7.4.7
   4-Amino-2-methyl-5-phosphomethylpyrimidine + ATP => 2-Methyl-4-amino-5-hydroxymethylpyrimidine diphosphate + ADP  (cytosol)
   Genes: BAJ68400_1 or BAJ69338_1

52. 2-Methyl-4-amino-5-hydroxymethylpyrimidine diphosphatase
   2-Methyl-4-amino-5-hydroxymethylpyrimidine diphosphate + H2O => 4-Amino-2-methyl-5-phosphomethylpyrimidine + H+ + Phosphate  (cytosol)
   Genes: BAJ69106_1

53. 3-methyl-2-oxobutanoate hydroxymethyltransferase, EC 2.1.2.11
   3-Methyl-2-oxobutanoate + H2O + 5,10-Methylenetetrahydrofolate => 2-Dehydropantoate + 5,6,7,8-Tetrahydrofolate  (cytosol)

54. 2-dehydropantoate 2-reductase, EC 1.1.1.169
   2-Dehydropantoate + H+ + NADPH => NADP+ + (R)-Pantoate  (cytosol)
   Genes: BAJ67733_1

55. Pantothenate synthase, EC 6.3.2.1
   Beta-Alanine + ATP + (R)-Pantoate => AMP + H+ + (R)-Pantothenate + Diphosphate  (cytosol)

56. Pantothenate kinase, EC 2.7.1.33
   ATP + (R)-Pantothenate => D-4'-Phosphopantothenate + ADP + H+  (cytosol)
   Genes: BAJ69667_1

57. Phosphopantothenate-cysteine ligase, EC 6.3.2.5
   D-4'-Phosphopantothenate + CTP + L-Cysteine => N-((R)-4-Phosphopantothenoyl)-L-cysteine + CMP + H+ + Diphosphate  (cytosol)
   Genes: BAJ69666_1

58. Phosphopantothenoylcysteine decarboxylase, EC 4.1.1.36
   N-((R)-4-Phosphopantothenoyl)-L-cysteine + H+ => CO2 + Pantetheine 4'-phosphate  (cytosol)
   Genes: BAJ69666_1

59. Pantetheine-phosphate adenylyltransferase, EC 2.7.7.3
   ATP + H+ + Pantetheine 4'-phosphate => Dephospho-CoA + Diphosphate  (cytosol)
   Genes: BAJ68005_1

60. Dephospho-CoA kinase, EC 2.7.1.24
   ATP + Dephospho-CoA => ADP + CoA + H+  (cytosol)
   Genes: BAJ69392_1

61. NAD diphosphatase, EC 3.6.1.9
   H2O + NAD+ => AMP + 2 H+ + NMN  (cytosol)
   Genes: BAJ68334_1 or BAJ69728_1

62. NAD kinase, EC 2.7.1.23
   ATP + NAD+ => ADP + H+ + NADP+  (cytosol)
   Genes: BAJ69507_1

63. NAD synthase (nh3), EC 6.3.1.5
   ATP + Deamino-NAD+ + Ammonium => AMP + H+ + NAD+ + Diphosphate  (cytosol)
   Genes: BAJ69358_1

64. Nicotinamidase, EC 3.5.1.19
   H2O + Nicotinamide => Nicotinate + Ammonium  (cytosol)
   Genes: BAJ69260_1

65. Nicotinic acid mononucleotide pyrophosphorylase, EC 6.3.4.21
   ATP + H2O + Nicotinate + 5-Phospho-alpha-D-ribose 1-diphosphate => ADP + Nicotinate D-ribonucleotide + Phosphate + Diphosphate  (cytosol)
   Genes: BAJ68010_1

66. Naphthoate synthase, EC 4.1.3.36
   O-Succinylbenzoyl-CoA => CoA + 1,4-Dihydroxy-2-naphthoate  (cytosol)

67. Ribosylnicotinamide kinase, EC 2.7.1.22
   ATP + N Ribosylnicotinamide C11H15N2O5 => ADP + H+ + NMN  (cytosol)
   Genes: BAJ69592_1

68. Tyrosine lyase, EC 4.1.99.19
   S-Adenosyl-L-methionine + NADPH + L-Tyrosine => P-Cresol + 5'-Deoxyadenosine + Dehydroglycine + H+ + L-Methionine + NADP+  (cytosol)
   Genes: BAJ69517_1

69. 5'-deoxyadenosine nuclosidase
   5'-Deoxyadenosine + H2O => 5'-deoxyribose + Adenine  (cytosol)

70. Aspartate 1-decarboxylase, EC 4.1.1.15
   L-Aspartate + H+ => Beta-Alanine + CO2  (cytosol)

71. Chorismate pyruvate lyase, EC 4.1.3.40
   Chorismate => 4-Hydroxybenzoate + Pyruvate  (cytosol)

72. Pyridoxine 5-phosphate phosphatase, EC 3.1.3.74
   H2O + Pyridoxine 5'-phosphate => Phosphate + Pyridoxine  (cytosol)
   Genes: BAJ69106_1

73. Pyridoxine kinase, EC 2.7.1.35
   ATP + Pyridoxine => ADP + H+ + Pyridoxine 5'-phosphate  (cytosol)